Fatty acid oxidation in Escherichia coli 2848050
Subsystem of AGORA2 Escherichia coli 2848050, a genome-scale metabolic model of Escherichia coli 2848050, version 2.01. It holds 22 reactions and 24 genes.

1. acetyl-CoA C-acyltransferase (butanoyl-CoA) (r) (ACACT2r), EC 2.3.1.16
   Acetyl-CoA + Butanoyl-CoA ⇌ 3-Oxohexanoyl-CoA + Coenzyme A  (cytosol)
   Genes: (EC2848050_RS13025 or EC2848050_RS21325 or WP_000438743.1 or EC2848050_RS08205 or WP_001666631.1) or (EC2848050_RS08205 or EC2848050_RS15995 or EC2848050_RS21325 or EC2848050_RS13025 or WP_001716521.1 or WP_000656022.1)

2. acetyl-CoA C-acyltransferase (hexanoyl-CoA) (r) (ACACT3r), EC 2.3.1.16
   Acetyl-CoA + Hexanoyl-CoA (n-C6:0CoA) ⇌ 3-Oxooctanoyl-CoA + Coenzyme A  (cytosol)
   Genes: EC2848050_RS08205 or WP_000438743.1 or WP_001666631.1 or EC2848050_RS21325 or EC2848050_RS13025

3. acetyl-CoA C-acyltransferase (octanoyl-CoA) (r) (ACACT4r), EC 2.3.1.16
   Acetyl-CoA + Octanoyl-CoA (n-C8:0CoA) ⇌ 3-Oxodecanoyl-CoA + Coenzyme A  (cytosol)
   Genes: EC2848050_RS21325 or EC2848050_RS08205 or WP_000438743.1 or WP_001666631.1 or EC2848050_RS13025

4. acetyl-CoA C-acyltransferase (decanoyl-CoA) (r) (ACACT5r), EC 2.3.1.16
   Acetyl-CoA + Decanoyl-CoA (n-C10:0CoA) ⇌ 3-Oxododecanoyl-CoA + Coenzyme A  (cytosol)
   Genes: EC2848050_RS21325 or WP_001666631.1 or WP_000438743.1 or EC2848050_RS08205 or EC2848050_RS13025

5. acetyl-CoA C-acyltransferase (dodecanoyl-CoA) (r) (ACACT6r), EC 2.3.1.16
   Acetyl-CoA + Dodecanoyl-CoA (n-C12:0CoA) ⇌ 3-Oxotetradecanoyl-CoA + Coenzyme A  (cytosol)
   Genes: EC2848050_RS13025 or WP_001666631.1 or WP_000438743.1 or EC2848050_RS08205 or EC2848050_RS21325

6. acetyl-CoA C-acyltransferase (tetradecanoyl-CoA) (r) (ACACT7r), EC 2.3.1.16
   Acetyl-CoA + Tetradecanoyl-CoA (n-C14:0CoA) ⇌ 3-oxopalmitoyl-CoA(4-) + Coenzyme A  (cytosol)
   Genes: WP_001666631.1 or EC2848050_RS08205 or WP_000438743.1 or EC2848050_RS21325 or EC2848050_RS13025

7. O-Acylcarnitine acylhydrolase (ACAH)
   Water + O-Acylcarnitine ⇌ R total + L-Carnitine + proton  (cytosol)
   Genes: WP_001716324.1 or EC2848050_RS04135

8. crotonobetainyl-CoA: carnitine CoA transferase (CRNCBCT), EC 2.8.3.21
   L-Carnitine + crotonobetainyl-CoA ⇌ L-Carnitinyl-CoA + crotonobetaine  (cytosol)
   Genes: EC2848050_RS00180

9. Butyrobetainyl-CoA conversion to crotonobetainyl-CoA (BBTCOAOX)
   gamma-butyrobetainyl-CoA + Nicotinamide adenine dinucleotide ⇌ crotonobetainyl-CoA + proton + Nicotinamide adenine dinucleotide - reduced  (cytosol)

10. Acylcoa Hydrolase, Cis, Cis-11, 14-Eicosadienoyl Coenzyme A (CE4843HYDc)
   cis,cis-11,14-eicosadienoyl-CoA + Water → Coenzyme A + Cis,Cis-11,14-Eicosadienoic Acid + proton  (cytosol)
   Genes: EC2848050_RS01660 or EC2848050_RS11820 or WP_001716703.1

11. (13Z,16Z)-Docosadi-13,16-enoyl-CoA hydrolase (DCOAH)
   (13Z,16Z)-Docosadi-13,16-enoyl-CoA + Water ⇌ Coenzyme A + 13,16-Docosadienoic acid + 2 proton  (cytosol)
   Genes: WP_001716703.1 or EC2848050_RS01660 or EC2848050_RS11820

12. fatty-acyl-ACP hydrolase (FA80ACPHi), EC 3.1.2.21
   Water + Octanoyl-ACP (n-C8:0ACP) → acyl carrier protein + proton + octanoate (n-C8:0)  (cytosol)
   Genes: WP_001716703.1 or EC2848050_RS11820 or EC2848050_RS01660

13. Acetyl Coenzyme A Acp Transacylase (ACOATA), EC 2.3.1.38
   acyl carrier protein + Acetyl-CoA ⇌ Acetyl-ACP + Coenzyme A  (cytosol)
   Genes: EC2848050_RS06090 and EC2848050_RS06070

14. fatty-acyl-ACP hydrolase (FAACPH)
   Decanoyl-ACP (n-C10:0ACP) + Water ⇌ acyl carrier protein + caprate + proton  (cytosol)
   Genes: EC2848050_RS11820 or EC2848050_RS01660 or WP_001716703.1

15. Malonyl Coenzyme A-Acp Transacylase (MCOATA), EC 2.3.1.85
   acyl carrier protein + Malonyl-CoA ⇌ Coenzyme A + Malonyl-[acyl-carrier protein]  (cytosol)
   Genes: EC2848050_RS06075

16. (3S)-3-Hydroxyacyl-CoA:NAD+ oxidoreductase (HACLCOAOR)
   (S)-3-Hydroxyacyl-CoA + Nicotinamide adenine dinucleotide ⇌ 3-Oxoacyl-CoA + proton + Nicotinamide adenine dinucleotide - reduced  (cytosol)
   Genes: EC2848050_RS21330 or EC2848050_RS08200 or EC2848050_RS13020

17. (S)-3-Hydroxybutanoyl-CoA:NADP+ oxidoreductase (HBCOAOR)
   3-Hydroxybutanoyl-CoA + Nicotinamide adenine dinucleotide phosphate ⇌ Acetoacetyl-CoA + 2 proton + Nicotinamide adenine dinucleotide phosphate - reduced  (cytosol)
   Genes: WP_001192841.1 or EC2848050_RS08200

18. Palmitoyl Coenzyme A Hydrolase (HMR_0366), EC 3.1.2.2
   clupanodonyl CoA + Water → clupanodonic acid + Coenzyme A + proton  (cytosol)
   Genes: EC2848050_RS11820 or EC2848050_RS01660 or WP_001716703.1

19. Palmitoyl Coenzyme A Hydrolase (HMR_0382), EC 3.1.2.2
   11Z,14Z,17Z-Eicosatrienoyl Coenzyme A + Water → 11,14,17-Eicosatrienoic acid + Coenzyme A + proton  (cytosol)
   Genes: EC2848050_RS11820 or EC2848050_RS01660 or WP_001716703.1

20. Palmitoyl Coenzyme A Hydrolase (HMR_0414), EC 3.1.2.2
   adrenyl coenzyme A + Water → adrenic acid + Coenzyme A + proton  (cytosol)
   Genes: EC2848050_RS01660 or EC2848050_RS11820 or WP_001716703.1

21. Palmitoyl-CoA:retinol O-acyltransferase (PCOAAT)
   O2 + Palmitoyl-CoA (n-C16:0CoA) + All-trans-Retinol → Retinyl Palmitate + Coenzyme A + Water  (cytosol)
   Genes: EC2848050_RS12545 or WP_001661550.1

22. (5-Glutamyl)-Peptide:Amino-Acid 5-Glutamyltransferase Arachidonic Acid Metabolism (r0641), EC 3.4.19.14
   Water + leukotriene C4(2-) ⇌ L-glutamate + Leukotriene D4  (cytosol)
   Genes: WP_000513775.1

Genes: EC2848050_RS13025, EC2848050_RS21325, WP_000438743.1, EC2848050_RS08205, WP_001666631.1, EC2848050_RS15995, WP_001716521.1, WP_000656022.1, WP_001716324.1, EC2848050_RS04135, EC2848050_RS06090, EC2848050_RS06070, EC2848050_RS01660, EC2848050_RS11820, WP_001716703.1, EC2848050_RS00180, EC2848050_RS21330, EC2848050_RS08200, EC2848050_RS13020, WP_001192841.1, EC2848050_RS06075, EC2848050_RS12545, WP_001661550.1, WP_000513775.1